Transport, Outer Membrane Porin in Escherichia coli str. K-12 substr. MG1655 (part 7 of 8)
Subsystem of iML1515_RBA (SchubertP/DeleteriousGenes), a genome-scale metabolic model of Escherichia coli str. K-12 substr. MG1655. It holds 1101 reactions and 6 genes.

reaction | equation | compartment | EC | gene rule | PMID
Superoxide anion transport via diffusion (extracellular to periplasm) (iso1) | Superoxide anion [extracellular space] + rev efficiency O2Stex_iso1_enzyme [cytosol] <-> Superoxide anion [periplasm] + fwd efficiency O2Stex_iso1_enzyme [cytosol] | several | - | phoE | -
Superoxide anion transport via diffusion (extracellular to periplasm) (iso2) | Superoxide anion [extracellular space] + rev efficiency O2Stex_iso2_enzyme [cytosol] <-> Superoxide anion [periplasm] + fwd efficiency O2Stex_iso2_enzyme [cytosol] | several | - | ompF | -
Superoxide anion transport via diffusion (extracellular to periplasm) (iso3) | Superoxide anion [extracellular space] + rev efficiency O2Stex_iso3_enzyme [cytosol] <-> Superoxide anion [periplasm] + fwd efficiency O2Stex_iso3_enzyme [cytosol] | several | - | ompN | -
Superoxide anion transport via diffusion (extracellular to periplasm) (iso4) | Superoxide anion [extracellular space] + rev efficiency O2Stex_iso4_enzyme [cytosol] <-> Superoxide anion [periplasm] + fwd efficiency O2Stex_iso4_enzyme [cytosol] | several | - | ompC | -
L-homoserine transport via diffusion (extracellular to periplasm) (iso1) | L-Homoserine [extracellular space] + rev efficiency HOMtex_iso1_enzyme [cytosol] <-> L-Homoserine [periplasm] + fwd efficiency HOMtex_iso1_enzyme [cytosol] | several | - | phoE | -
L-homoserine transport via diffusion (extracellular to periplasm) (iso2) | L-Homoserine [extracellular space] + rev efficiency HOMtex_iso2_enzyme [cytosol] <-> L-Homoserine [periplasm] + fwd efficiency HOMtex_iso2_enzyme [cytosol] | several | - | ompF | -
L-homoserine transport via diffusion (extracellular to periplasm) (iso3) | L-Homoserine [extracellular space] + rev efficiency HOMtex_iso3_enzyme [cytosol] <-> L-Homoserine [periplasm] + fwd efficiency HOMtex_iso3_enzyme [cytosol] | several | - | ompN | -
L-homoserine transport via diffusion (extracellular to periplasm) (iso4) | L-Homoserine [extracellular space] + rev efficiency HOMtex_iso4_enzyme [cytosol] <-> L-Homoserine [periplasm] + fwd efficiency HOMtex_iso4_enzyme [cytosol] | several | - | ompC | -
SO2 transport via diffusion (extracellular to periplasm) (iso1) | Sulfur dioxide [extracellular space] + rev efficiency SO2tex_iso1_enzyme [cytosol] <-> Sulfur dioxide [periplasm] + fwd efficiency SO2tex_iso1_enzyme [cytosol] | several | - | phoE | -
SO2 transport via diffusion (extracellular to periplasm) (iso2) | Sulfur dioxide [extracellular space] + rev efficiency SO2tex_iso2_enzyme [cytosol] <-> Sulfur dioxide [periplasm] + fwd efficiency SO2tex_iso2_enzyme [cytosol] | several | - | ompF | -
SO2 transport via diffusion (extracellular to periplasm) (iso3) | Sulfur dioxide [extracellular space] + rev efficiency SO2tex_iso3_enzyme [cytosol] <-> Sulfur dioxide [periplasm] + fwd efficiency SO2tex_iso3_enzyme [cytosol] | several | - | ompN | -
SO2 transport via diffusion (extracellular to periplasm) (iso4) | Sulfur dioxide [extracellular space] + rev efficiency SO2tex_iso4_enzyme [cytosol] <-> Sulfur dioxide [periplasm] + fwd efficiency SO2tex_iso4_enzyme [cytosol] | several | - | ompC | -
DAMP transport via diffusion (extracellular to periplasm) (iso1) | DAMP [extracellular space] + rev efficiency DAMPtex_iso1_enzyme [cytosol] <-> DAMP [periplasm] + fwd efficiency DAMPtex_iso1_enzyme [cytosol] | several | - | phoE | -
DAMP transport via diffusion (extracellular to periplasm) (iso2) | DAMP [extracellular space] + rev efficiency DAMPtex_iso2_enzyme [cytosol] <-> DAMP [periplasm] + fwd efficiency DAMPtex_iso2_enzyme [cytosol] | several | - | ompF | -
DAMP transport via diffusion (extracellular to periplasm) (iso3) | DAMP [extracellular space] + rev efficiency DAMPtex_iso3_enzyme [cytosol] <-> DAMP [periplasm] + fwd efficiency DAMPtex_iso3_enzyme [cytosol] | several | - | ompN | -
DAMP transport via diffusion (extracellular to periplasm) (iso4) | DAMP [extracellular space] + rev efficiency DAMPtex_iso4_enzyme [cytosol] <-> DAMP [periplasm] + fwd efficiency DAMPtex_iso4_enzyme [cytosol] | several | - | ompC | -
DCMP transport via diffusion (extracellular to periplasm) (iso1) | DCMP [extracellular space] + rev efficiency DCMPtex_iso1_enzyme [cytosol] <-> DCMP [periplasm] + fwd efficiency DCMPtex_iso1_enzyme [cytosol] | several | - | phoE | -
DCMP transport via diffusion (extracellular to periplasm) (iso2) | DCMP [extracellular space] + rev efficiency DCMPtex_iso2_enzyme [cytosol] <-> DCMP [periplasm] + fwd efficiency DCMPtex_iso2_enzyme [cytosol] | several | - | ompF | -
DCMP transport via diffusion (extracellular to periplasm) (iso3) | DCMP [extracellular space] + rev efficiency DCMPtex_iso3_enzyme [cytosol] <-> DCMP [periplasm] + fwd efficiency DCMPtex_iso3_enzyme [cytosol] | several | - | ompN | -
DCMP transport via diffusion (extracellular to periplasm) (iso4) | DCMP [extracellular space] + rev efficiency DCMPtex_iso4_enzyme [cytosol] <-> DCMP [periplasm] + fwd efficiency DCMPtex_iso4_enzyme [cytosol] | several | - | ompC | -
DGMP transport via diffusion (extracellular to periplasm) (iso1) | DGMP [extracellular space] + rev efficiency DGMPtex_iso1_enzyme [cytosol] <-> DGMP [periplasm] + fwd efficiency DGMPtex_iso1_enzyme [cytosol] | several | - | phoE | -
DGMP transport via diffusion (extracellular to periplasm) (iso2) | DGMP [extracellular space] + rev efficiency DGMPtex_iso2_enzyme [cytosol] <-> DGMP [periplasm] + fwd efficiency DGMPtex_iso2_enzyme [cytosol] | several | - | ompF | -
DGMP transport via diffusion (extracellular to periplasm) (iso3) | DGMP [extracellular space] + rev efficiency DGMPtex_iso3_enzyme [cytosol] <-> DGMP [periplasm] + fwd efficiency DGMPtex_iso3_enzyme [cytosol] | several | - | ompN | -
DGMP transport via diffusion (extracellular to periplasm) (iso4) | DGMP [extracellular space] + rev efficiency DGMPtex_iso4_enzyme [cytosol] <-> DGMP [periplasm] + fwd efficiency DGMPtex_iso4_enzyme [cytosol] | several | - | ompC | -
DTMP transport via diffusion (extracellular to periplasm) (iso1) | DTMP [extracellular space] + rev efficiency DTMPtex_iso1_enzyme [cytosol] <-> DTMP [periplasm] + fwd efficiency DTMPtex_iso1_enzyme [cytosol] | several | - | phoE | -
DTMP transport via diffusion (extracellular to periplasm) (iso2) | DTMP [extracellular space] + rev efficiency DTMPtex_iso2_enzyme [cytosol] <-> DTMP [periplasm] + fwd efficiency DTMPtex_iso2_enzyme [cytosol] | several | - | ompF | -
DTMP transport via diffusion (extracellular to periplasm) (iso3) | DTMP [extracellular space] + rev efficiency DTMPtex_iso3_enzyme [cytosol] <-> DTMP [periplasm] + fwd efficiency DTMPtex_iso3_enzyme [cytosol] | several | - | ompN | -
DTMP transport via diffusion (extracellular to periplasm) (iso4) | DTMP [extracellular space] + rev efficiency DTMPtex_iso4_enzyme [cytosol] <-> DTMP [periplasm] + fwd efficiency DTMPtex_iso4_enzyme [cytosol] | several | - | ompC | -
O-Acetyl-L-serine transport via diffusion (extracellular to periplasm) (iso1) | O-Acetyl-L-serine [extracellular space] + rev efficiency ACSERtex_iso1_enzyme [cytosol] <-> O-Acetyl-L-serine [periplasm] + fwd efficiency ACSERtex_iso1_enzyme [cytosol] | several | - | phoE | -
O-Acetyl-L-serine transport via diffusion (extracellular to periplasm) (iso2) | O-Acetyl-L-serine [extracellular space] + rev efficiency ACSERtex_iso2_enzyme [cytosol] <-> O-Acetyl-L-serine [periplasm] + fwd efficiency ACSERtex_iso2_enzyme [cytosol] | several | - | ompF | -
O-Acetyl-L-serine transport via diffusion (extracellular to periplasm) (iso3) | O-Acetyl-L-serine [extracellular space] + rev efficiency ACSERtex_iso3_enzyme [cytosol] <-> O-Acetyl-L-serine [periplasm] + fwd efficiency ACSERtex_iso3_enzyme [cytosol] | several | - | ompN | -
O-Acetyl-L-serine transport via diffusion (extracellular to periplasm) (iso4) | O-Acetyl-L-serine [extracellular space] + rev efficiency ACSERtex_iso4_enzyme [cytosol] <-> O-Acetyl-L-serine [periplasm] + fwd efficiency ACSERtex_iso4_enzyme [cytosol] | several | - | ompC | -
D-alanyl-D-alanine (DalaDala) transport via diffusion (extracellular to periplasm) (iso1) | D-Alanyl-D-alanine [extracellular space] + rev efficiency ALAALAtex_iso1_enzyme [cytosol] <-> D-Alanyl-D-alanine [periplasm] + fwd efficiency ALAALAtex_iso1_enzyme [cytosol] | several | - | phoE | -
D-alanyl-D-alanine (DalaDala) transport via diffusion (extracellular to periplasm) (iso2) | D-Alanyl-D-alanine [extracellular space] + rev efficiency ALAALAtex_iso2_enzyme [cytosol] <-> D-Alanyl-D-alanine [periplasm] + fwd efficiency ALAALAtex_iso2_enzyme [cytosol] | several | - | ompF | -
D-alanyl-D-alanine (DalaDala) transport via diffusion (extracellular to periplasm) (iso3) | D-Alanyl-D-alanine [extracellular space] + rev efficiency ALAALAtex_iso3_enzyme [cytosol] <-> D-Alanyl-D-alanine [periplasm] + fwd efficiency ALAALAtex_iso3_enzyme [cytosol] | several | - | ompN | -
D-alanyl-D-alanine (DalaDala) transport via diffusion (extracellular to periplasm) (iso4) | D-Alanyl-D-alanine [extracellular space] + rev efficiency ALAALAtex_iso4_enzyme [cytosol] <-> D-Alanyl-D-alanine [periplasm] + fwd efficiency ALAALAtex_iso4_enzyme [cytosol] | several | - | ompC | -
Malate transport via diffusion (extracellular to periplasm) (iso1) | L-Malate [extracellular space] + rev efficiency MALtex_iso1_enzyme [cytosol] <-> L-Malate [periplasm] + fwd efficiency MALtex_iso1_enzyme [cytosol] | several | - | phoE | -
Malate transport via diffusion (extracellular to periplasm) (iso2) | L-Malate [extracellular space] + rev efficiency MALtex_iso2_enzyme [cytosol] <-> L-Malate [periplasm] + fwd efficiency MALtex_iso2_enzyme [cytosol] | several | - | ompF | -
Malate transport via diffusion (extracellular to periplasm) (iso3) | L-Malate [extracellular space] + rev efficiency MALtex_iso3_enzyme [cytosol] <-> L-Malate [periplasm] + fwd efficiency MALtex_iso3_enzyme [cytosol] | several | - | ompN | -
Malate transport via diffusion (extracellular to periplasm) (iso4) | L-Malate [extracellular space] + rev efficiency MALtex_iso4_enzyme [cytosol] <-> L-Malate [periplasm] + fwd efficiency MALtex_iso4_enzyme [cytosol] | several | - | ompC | -
Nitrate transport via diffusion (extracellular to periplasm) (iso1) | Nitrate [extracellular space] + rev efficiency NO3tex_iso1_enzyme [cytosol] <-> Nitrate [periplasm] + fwd efficiency NO3tex_iso1_enzyme [cytosol] | several | - | phoE | -
Nitrate transport via diffusion (extracellular to periplasm) (iso2) | Nitrate [extracellular space] + rev efficiency NO3tex_iso2_enzyme [cytosol] <-> Nitrate [periplasm] + fwd efficiency NO3tex_iso2_enzyme [cytosol] | several | - | ompF | -
Nitrate transport via diffusion (extracellular to periplasm) (iso3) | Nitrate [extracellular space] + rev efficiency NO3tex_iso3_enzyme [cytosol] <-> Nitrate [periplasm] + fwd efficiency NO3tex_iso3_enzyme [cytosol] | several | - | ompN | -
Nitrate transport via diffusion (extracellular to periplasm) (iso4) | Nitrate [extracellular space] + rev efficiency NO3tex_iso4_enzyme [cytosol] <-> Nitrate [periplasm] + fwd efficiency NO3tex_iso4_enzyme [cytosol] | several | - | ompC | -
Ribose transport via diffusion (extracellular to periplasm) (iso1) | D-Ribose [extracellular space] + rev efficiency RIBtex_iso1_enzyme [cytosol] <-> D-Ribose [periplasm] + fwd efficiency RIBtex_iso1_enzyme [cytosol] | several | - | phoE | -
Ribose transport via diffusion (extracellular to periplasm) (iso2) | D-Ribose [extracellular space] + rev efficiency RIBtex_iso2_enzyme [cytosol] <-> D-Ribose [periplasm] + fwd efficiency RIBtex_iso2_enzyme [cytosol] | several | - | ompF | -
Ribose transport via diffusion (extracellular to periplasm) (iso3) | D-Ribose [extracellular space] + rev efficiency RIBtex_iso3_enzyme [cytosol] <-> D-Ribose [periplasm] + fwd efficiency RIBtex_iso3_enzyme [cytosol] | several | - | ompN | -
Ribose transport via diffusion (extracellular to periplasm) (iso4) | D-Ribose [extracellular space] + rev efficiency RIBtex_iso4_enzyme [cytosol] <-> D-Ribose [periplasm] + fwd efficiency RIBtex_iso4_enzyme [cytosol] | several | - | ompC | -
Thiamine transport via diffusion (extracellular to periplasm) (iso1) | Thiamin [extracellular space] + rev efficiency THMtex_iso1_enzyme [cytosol] <-> Thiamin [periplasm] + fwd efficiency THMtex_iso1_enzyme [cytosol] | several | - | phoE | -
Thiamine transport via diffusion (extracellular to periplasm) (iso2) | Thiamin [extracellular space] + rev efficiency THMtex_iso2_enzyme [cytosol] <-> Thiamin [periplasm] + fwd efficiency THMtex_iso2_enzyme [cytosol] | several | - | ompF | -
Thiamine transport via diffusion (extracellular to periplasm) (iso3) | Thiamin [extracellular space] + rev efficiency THMtex_iso3_enzyme [cytosol] <-> Thiamin [periplasm] + fwd efficiency THMtex_iso3_enzyme [cytosol] | several | - | ompN | -
Thiamine transport via diffusion (extracellular to periplasm) (iso4) | Thiamin [extracellular space] + rev efficiency THMtex_iso4_enzyme [cytosol] <-> Thiamin [periplasm] + fwd efficiency THMtex_iso4_enzyme [cytosol] | several | - | ompC | -
L-xylulose transport via diffusion (extracellular to periplasm) (iso1) | L-Xylulose [extracellular space] + rev efficiency XYLUtex_iso1_enzyme [cytosol] <-> L-Xylulose [periplasm] + fwd efficiency XYLUtex_iso1_enzyme [cytosol] | several | - | phoE | -
L-xylulose transport via diffusion (extracellular to periplasm) (iso2) | L-Xylulose [extracellular space] + rev efficiency XYLUtex_iso2_enzyme [cytosol] <-> L-Xylulose [periplasm] + fwd efficiency XYLUtex_iso2_enzyme [cytosol] | several | - | ompF | -
L-xylulose transport via diffusion (extracellular to periplasm) (iso3) | L-Xylulose [extracellular space] + rev efficiency XYLUtex_iso3_enzyme [cytosol] <-> L-Xylulose [periplasm] + fwd efficiency XYLUtex_iso3_enzyme [cytosol] | several | - | ompN | -
L-xylulose transport via diffusion (extracellular to periplasm) (iso4) | L-Xylulose [extracellular space] + rev efficiency XYLUtex_iso4_enzyme [cytosol] <-> L-Xylulose [periplasm] + fwd efficiency XYLUtex_iso4_enzyme [cytosol] | several | - | ompC | -
Allose transport via diffusion (extracellular to periplasm) (iso1) | D-Allose [extracellular space] + rev efficiency ALLtex_iso1_enzyme [cytosol] <-> D-Allose [periplasm] + fwd efficiency ALLtex_iso1_enzyme [cytosol] | several | - | phoE | -
Allose transport via diffusion (extracellular to periplasm) (iso2) | D-Allose [extracellular space] + rev efficiency ALLtex_iso2_enzyme [cytosol] <-> D-Allose [periplasm] + fwd efficiency ALLtex_iso2_enzyme [cytosol] | several | - | ompF | -
Allose transport via diffusion (extracellular to periplasm) (iso3) | D-Allose [extracellular space] + rev efficiency ALLtex_iso3_enzyme [cytosol] <-> D-Allose [periplasm] + fwd efficiency ALLtex_iso3_enzyme [cytosol] | several | - | ompN | -
Allose transport via diffusion (extracellular to periplasm) (iso4) | D-Allose [extracellular space] + rev efficiency ALLtex_iso4_enzyme [cytosol] <-> D-Allose [periplasm] + fwd efficiency ALLtex_iso4_enzyme [cytosol] | several | - | ompC | -
Dihydroxyphenylacetaldehyde transport via diffusion (extracellular to periplasm) (iso1) | 3,4-Dihydroxyphenylacetaldehyde [extracellular space] + rev efficiency 34dhpactex_iso1_enzyme [cytosol] <-> 3,4-Dihydroxyphenylacetaldehyde [periplasm] + fwd efficiency 34dhpactex_iso1_enzyme [cytosol] | several | - | phoE | -
Dihydroxyphenylacetaldehyde transport via diffusion (extracellular to periplasm) (iso2) | 3,4-Dihydroxyphenylacetaldehyde [extracellular space] + rev efficiency 34dhpactex_iso2_enzyme [cytosol] <-> 3,4-Dihydroxyphenylacetaldehyde [periplasm] + fwd efficiency 34dhpactex_iso2_enzyme [cytosol] | several | - | ompF | -
Dihydroxyphenylacetaldehyde transport via diffusion (extracellular to periplasm) (iso3) | 3,4-Dihydroxyphenylacetaldehyde [extracellular space] + rev efficiency 34dhpactex_iso3_enzyme [cytosol] <-> 3,4-Dihydroxyphenylacetaldehyde [periplasm] + fwd efficiency 34dhpactex_iso3_enzyme [cytosol] | several | - | ompN | -
Dihydroxyphenylacetaldehyde transport via diffusion (extracellular to periplasm) (iso4) | 3,4-Dihydroxyphenylacetaldehyde [extracellular space] + rev efficiency 34dhpactex_iso4_enzyme [cytosol] <-> 3,4-Dihydroxyphenylacetaldehyde [periplasm] + fwd efficiency 34dhpactex_iso4_enzyme [cytosol] | several | - | ompC | -
L-proline transport via diffusion (extracellular to periplasm) (iso1) | L-Proline [extracellular space] + rev efficiency PROtex_iso1_enzyme [cytosol] <-> L-Proline [periplasm] + fwd efficiency PROtex_iso1_enzyme [cytosol] | several | - | phoE | -
L-proline transport via diffusion (extracellular to periplasm) (iso2) | L-Proline [extracellular space] + rev efficiency PROtex_iso2_enzyme [cytosol] <-> L-Proline [periplasm] + fwd efficiency PROtex_iso2_enzyme [cytosol] | several | - | ompF | -
L-proline transport via diffusion (extracellular to periplasm) (iso3) | L-Proline [extracellular space] + rev efficiency PROtex_iso3_enzyme [cytosol] <-> L-Proline [periplasm] + fwd efficiency PROtex_iso3_enzyme [cytosol] | several | - | ompN | -
L-proline transport via diffusion (extracellular to periplasm) (iso4) | L-Proline [extracellular space] + rev efficiency PROtex_iso4_enzyme [cytosol] <-> L-Proline [periplasm] + fwd efficiency PROtex_iso4_enzyme [cytosol] | several | - | ompC | -
2,3-diaminopropionate transport via diffusion (iso1) | 2,3-diaminopropionate [extracellular space] + rev efficiency 23DAPPAtex_iso1_enzyme [cytosol] <-> 2,3-diaminopropionate [periplasm] + fwd efficiency 23DAPPAtex_iso1_enzyme [cytosol] | several | - | phoE | -
2,3-diaminopropionate transport via diffusion (iso2) | 2,3-diaminopropionate [extracellular space] + rev efficiency 23DAPPAtex_iso2_enzyme [cytosol] <-> 2,3-diaminopropionate [periplasm] + fwd efficiency 23DAPPAtex_iso2_enzyme [cytosol] | several | - | ompF | -
2,3-diaminopropionate transport via diffusion (iso3) | 2,3-diaminopropionate [extracellular space] + rev efficiency 23DAPPAtex_iso3_enzyme [cytosol] <-> 2,3-diaminopropionate [periplasm] + fwd efficiency 23DAPPAtex_iso3_enzyme [cytosol] | several | - | ompN | -
2,3-diaminopropionate transport via diffusion (iso4) | 2,3-diaminopropionate [extracellular space] + rev efficiency 23DAPPAtex_iso4_enzyme [cytosol] <-> 2,3-diaminopropionate [periplasm] + fwd efficiency 23DAPPAtex_iso4_enzyme [cytosol] | several | - | ompC | -
Guanosine transport via diffusion (extracellular to periplasm) (iso1) | Guanosine [extracellular space] + rev efficiency GSNtex_iso1_enzyme [cytosol] <-> Guanosine [periplasm] + fwd efficiency GSNtex_iso1_enzyme [cytosol] | several | - | phoE | -
Guanosine transport via diffusion (extracellular to periplasm) (iso2) | Guanosine [extracellular space] + rev efficiency GSNtex_iso2_enzyme [cytosol] <-> Guanosine [periplasm] + fwd efficiency GSNtex_iso2_enzyme [cytosol] | several | - | ompF | -
Guanosine transport via diffusion (extracellular to periplasm) (iso3) | Guanosine [extracellular space] + rev efficiency GSNtex_iso3_enzyme [cytosol] <-> Guanosine [periplasm] + fwd efficiency GSNtex_iso3_enzyme [cytosol] | several | - | ompN | -
Guanosine transport via diffusion (extracellular to periplasm) (iso4) | Guanosine [extracellular space] + rev efficiency GSNtex_iso4_enzyme [cytosol] <-> Guanosine [periplasm] + fwd efficiency GSNtex_iso4_enzyme [cytosol] | several | - | ompC | -
D-sorbitol transport via diffusion (extracellular to periplasm) (iso1) | D-Sorbitol [extracellular space] + rev efficiency SBTtex_iso1_enzyme [cytosol] <-> D-Sorbitol [periplasm] + fwd efficiency SBTtex_iso1_enzyme [cytosol] | several | - | phoE | -
D-sorbitol transport via diffusion (extracellular to periplasm) (iso2) | D-Sorbitol [extracellular space] + rev efficiency SBTtex_iso2_enzyme [cytosol] <-> D-Sorbitol [periplasm] + fwd efficiency SBTtex_iso2_enzyme [cytosol] | several | - | ompF | -
D-sorbitol transport via diffusion (extracellular to periplasm) (iso3) | D-Sorbitol [extracellular space] + rev efficiency SBTtex_iso3_enzyme [cytosol] <-> D-Sorbitol [periplasm] + fwd efficiency SBTtex_iso3_enzyme [cytosol] | several | - | ompN | -
D-sorbitol transport via diffusion (extracellular to periplasm) (iso4) | D-Sorbitol [extracellular space] + rev efficiency SBTtex_iso4_enzyme [cytosol] <-> D-Sorbitol [periplasm] + fwd efficiency SBTtex_iso4_enzyme [cytosol] | several | - | ompC | -
Formate transport via diffusion (extracellular to periplasm) (iso1) | Formate [extracellular space] + rev efficiency FORtex_iso1_enzyme [cytosol] <-> Formate [periplasm] + fwd efficiency FORtex_iso1_enzyme [cytosol] | several | - | phoE | -
Formate transport via diffusion (extracellular to periplasm) (iso2) | Formate [extracellular space] + rev efficiency FORtex_iso2_enzyme [cytosol] <-> Formate [periplasm] + fwd efficiency FORtex_iso2_enzyme [cytosol] | several | - | ompF | -
Formate transport via diffusion (extracellular to periplasm) (iso3) | Formate [extracellular space] + rev efficiency FORtex_iso3_enzyme [cytosol] <-> Formate [periplasm] + fwd efficiency FORtex_iso3_enzyme [cytosol] | several | - | ompN | -
Formate transport via diffusion (extracellular to periplasm) (iso4) | Formate [extracellular space] + rev efficiency FORtex_iso4_enzyme [cytosol] <-> Formate [periplasm] + fwd efficiency FORtex_iso4_enzyme [cytosol] | several | - | ompC | -
Glucose transport via diffusion (extracellular to periplasm) (iso1) | D-Glucose [extracellular space] + rev efficiency GLCtex_copy2_iso1_enzyme [cytosol] <-> D-Glucose [periplasm] + fwd efficiency GLCtex_copy2_iso1_enzyme [cytosol] | several | - | phoE | -
Glucose transport via diffusion (extracellular to periplasm) (iso2) | D-Glucose [extracellular space] + rev efficiency GLCtex_copy2_iso2_enzyme [cytosol] <-> D-Glucose [periplasm] + fwd efficiency GLCtex_copy2_iso2_enzyme [cytosol] | several | - | ompF | -
Glucose transport via diffusion (extracellular to periplasm) (iso3) | D-Glucose [extracellular space] + rev efficiency GLCtex_copy2_iso3_enzyme [cytosol] <-> D-Glucose [periplasm] + fwd efficiency GLCtex_copy2_iso3_enzyme [cytosol] | several | - | ompN | -
Glucose transport via diffusion (extracellular to periplasm) (iso4) | D-Glucose [extracellular space] + rev efficiency GLCtex_copy2_iso4_enzyme [cytosol] <-> D-Glucose [periplasm] + fwd efficiency GLCtex_copy2_iso4_enzyme [cytosol] | several | - | ompC | -
Alpha-ketoglutarate transport via diffusion (extracellular to periplasm) (iso1) | 2-Oxoglutarate [extracellular space] + rev efficiency AKGtex_iso1_enzyme [cytosol] <-> 2-Oxoglutarate [periplasm] + fwd efficiency AKGtex_iso1_enzyme [cytosol] | several | - | phoE | -
Alpha-ketoglutarate transport via diffusion (extracellular to periplasm) (iso2) | 2-Oxoglutarate [extracellular space] + rev efficiency AKGtex_iso2_enzyme [cytosol] <-> 2-Oxoglutarate [periplasm] + fwd efficiency AKGtex_iso2_enzyme [cytosol] | several | - | ompF | -
Alpha-ketoglutarate transport via diffusion (extracellular to periplasm) (iso3) | 2-Oxoglutarate [extracellular space] + rev efficiency AKGtex_iso3_enzyme [cytosol] <-> 2-Oxoglutarate [periplasm] + fwd efficiency AKGtex_iso3_enzyme [cytosol] | several | - | ompN | -
Alpha-ketoglutarate transport via diffusion (extracellular to periplasm) (iso4) | 2-Oxoglutarate [extracellular space] + rev efficiency AKGtex_iso4_enzyme [cytosol] <-> 2-Oxoglutarate [periplasm] + fwd efficiency AKGtex_iso4_enzyme [cytosol] | several | - | ompC | -
Allantoin transport via diffusion (extracellular to periplasm) (iso1) | Allantoin [extracellular space] + rev efficiency ALLTNtex_iso1_enzyme [cytosol] <-> Allantoin [periplasm] + fwd efficiency ALLTNtex_iso1_enzyme [cytosol] | several | - | phoE | -
Allantoin transport via diffusion (extracellular to periplasm) (iso2) | Allantoin [extracellular space] + rev efficiency ALLTNtex_iso2_enzyme [cytosol] <-> Allantoin [periplasm] + fwd efficiency ALLTNtex_iso2_enzyme [cytosol] | several | - | ompF | -
Allantoin transport via diffusion (extracellular to periplasm) (iso3) | Allantoin [extracellular space] + rev efficiency ALLTNtex_iso3_enzyme [cytosol] <-> Allantoin [periplasm] + fwd efficiency ALLTNtex_iso3_enzyme [cytosol] | several | - | ompN | -
Allantoin transport via diffusion (extracellular to periplasm) (iso4) | Allantoin [extracellular space] + rev efficiency ALLTNtex_iso4_enzyme [cytosol] <-> Allantoin [periplasm] + fwd efficiency ALLTNtex_iso4_enzyme [cytosol] | several | - | ompC | -
L-asparagine transport via diffusion (extracellular to periplasm) (iso1) | L-Asparagine [extracellular space] + rev efficiency ASNtex_iso1_enzyme [cytosol] <-> L-Asparagine [periplasm] + fwd efficiency ASNtex_iso1_enzyme [cytosol] | several | - | phoE | -
L-asparagine transport via diffusion (extracellular to periplasm) (iso2) | L-Asparagine [extracellular space] + rev efficiency ASNtex_iso2_enzyme [cytosol] <-> L-Asparagine [periplasm] + fwd efficiency ASNtex_iso2_enzyme [cytosol] | several | - | ompF | -
L-asparagine transport via diffusion (extracellular to periplasm) (iso3) | L-Asparagine [extracellular space] + rev efficiency ASNtex_iso3_enzyme [cytosol] <-> L-Asparagine [periplasm] + fwd efficiency ASNtex_iso3_enzyme [cytosol] | several | - | ompN | -
L-asparagine transport via diffusion (extracellular to periplasm) (iso4) | L-Asparagine [extracellular space] + rev efficiency ASNtex_iso4_enzyme [cytosol] <-> L-Asparagine [periplasm] + fwd efficiency ASNtex_iso4_enzyme [cytosol] | several | - | ompC | -
Propanal transport via diffusion (extracellular to periplasm) (iso1) | Propanal [extracellular space] + rev efficiency PPALtex_iso1_enzyme [cytosol] <-> Propanal [periplasm] + fwd efficiency PPALtex_iso1_enzyme [cytosol] | several | - | phoE | -
Propanal transport via diffusion (extracellular to periplasm) (iso2) | Propanal [extracellular space] + rev efficiency PPALtex_iso2_enzyme [cytosol] <-> Propanal [periplasm] + fwd efficiency PPALtex_iso2_enzyme [cytosol] | several | - | ompF | -
Propanal transport via diffusion (extracellular to periplasm) (iso3) | Propanal [extracellular space] + rev efficiency PPALtex_iso3_enzyme [cytosol] <-> Propanal [periplasm] + fwd efficiency PPALtex_iso3_enzyme [cytosol] | several | - | ompN | -
Propanal transport via diffusion (extracellular to periplasm) (iso4) | Propanal [extracellular space] + rev efficiency PPALtex_iso4_enzyme [cytosol] <-> Propanal [periplasm] + fwd efficiency PPALtex_iso4_enzyme [cytosol] | several | - | ompC | -
Calcium (Ca+2) transport via diffusion (extracellular to periplasm) (iso1) | Calcium [extracellular space] + rev efficiency CA2tex_iso1_enzyme [cytosol] <-> Calcium [periplasm] + fwd efficiency CA2tex_iso1_enzyme [cytosol] | several | 3.6.3.8 | phoE | -
Calcium (Ca+2) transport via diffusion (extracellular to periplasm) (iso2) | Calcium [extracellular space] + rev efficiency CA2tex_iso2_enzyme [cytosol] <-> Calcium [periplasm] + fwd efficiency CA2tex_iso2_enzyme [cytosol] | several | 3.6.3.8 | ompF | -
Calcium (Ca+2) transport via diffusion (extracellular to periplasm) (iso3) | Calcium [extracellular space] + rev efficiency CA2tex_iso3_enzyme [cytosol] <-> Calcium [periplasm] + fwd efficiency CA2tex_iso3_enzyme [cytosol] | several | 3.6.3.8 | ompN | -
Calcium (Ca+2) transport via diffusion (extracellular to periplasm) (iso4) | Calcium [extracellular space] + rev efficiency CA2tex_iso4_enzyme [cytosol] <-> Calcium [periplasm] + fwd efficiency CA2tex_iso4_enzyme [cytosol] | several | 3.6.3.8 | ompC | -
Copper (Cu+1) transport via diffusion (extracellular to periplasm) (iso1) | Cu+ [extracellular space] + rev efficiency CUtex_iso1_enzyme [cytosol] <-> Cu+ [periplasm] + fwd efficiency CUtex_iso1_enzyme [cytosol] | several | - | phoE | -
Copper (Cu+1) transport via diffusion (extracellular to periplasm) (iso2) | Cu+ [extracellular space] + rev efficiency CUtex_iso2_enzyme [cytosol] <-> Cu+ [periplasm] + fwd efficiency CUtex_iso2_enzyme [cytosol] | several | - | ompF | -
Copper (Cu+1) transport via diffusion (extracellular to periplasm) (iso3) | Cu+ [extracellular space] + rev efficiency CUtex_iso3_enzyme [cytosol] <-> Cu+ [periplasm] + fwd efficiency CUtex_iso3_enzyme [cytosol] | several | - | ompN | -
Copper (Cu+1) transport via diffusion (extracellular to periplasm) (iso4) | Cu+ [extracellular space] + rev efficiency CUtex_iso4_enzyme [cytosol] <-> Cu+ [periplasm] + fwd efficiency CUtex_iso4_enzyme [cytosol] | several | - | ompC | -
(R)-Propane-1,2-diol transport via diffusion (extracellular to periplasm) (iso1) | (R)-Propane-1,2-diol [extracellular space] + rev efficiency 12PPDRtex_iso1_enzyme [cytosol] <-> (R)-Propane-1,2-diol [periplasm] + fwd efficiency 12PPDRtex_iso1_enzyme [cytosol] | several | - | phoE | -
(R)-Propane-1,2-diol transport via diffusion (extracellular to periplasm) (iso2) | (R)-Propane-1,2-diol [extracellular space] + rev efficiency 12PPDRtex_iso2_enzyme [cytosol] <-> (R)-Propane-1,2-diol [periplasm] + fwd efficiency 12PPDRtex_iso2_enzyme [cytosol] | several | - | ompF | -
(R)-Propane-1,2-diol transport via diffusion (extracellular to periplasm) (iso3) | (R)-Propane-1,2-diol [extracellular space] + rev efficiency 12PPDRtex_iso3_enzyme [cytosol] <-> (R)-Propane-1,2-diol [periplasm] + fwd efficiency 12PPDRtex_iso3_enzyme [cytosol] | several | - | ompN | -
(R)-Propane-1,2-diol transport via diffusion (extracellular to periplasm) (iso4) | (R)-Propane-1,2-diol [extracellular space] + rev efficiency 12PPDRtex_iso4_enzyme [cytosol] <-> (R)-Propane-1,2-diol [periplasm] + fwd efficiency 12PPDRtex_iso4_enzyme [cytosol] | several | - | ompC | -
L-Prolinylglycine transport via diffusion (extracellular to periplasm) (iso1) | L-Prolinylglycine [extracellular space] + rev efficiency PROGLYtex_iso1_enzyme [cytosol] <-> L-Prolinylglycine [periplasm] + fwd efficiency PROGLYtex_iso1_enzyme [cytosol] | several | - | phoE | -
L-Prolinylglycine transport via diffusion (extracellular to periplasm) (iso2) | L-Prolinylglycine [extracellular space] + rev efficiency PROGLYtex_iso2_enzyme [cytosol] <-> L-Prolinylglycine [periplasm] + fwd efficiency PROGLYtex_iso2_enzyme [cytosol] | several | - | ompF | -
L-Prolinylglycine transport via diffusion (extracellular to periplasm) (iso3) | L-Prolinylglycine [extracellular space] + rev efficiency PROGLYtex_iso3_enzyme [cytosol] <-> L-Prolinylglycine [periplasm] + fwd efficiency PROGLYtex_iso3_enzyme [cytosol] | several | - | ompN | -
L-Prolinylglycine transport via diffusion (extracellular to periplasm) (iso4) | L-Prolinylglycine [extracellular space] + rev efficiency PROGLYtex_iso4_enzyme [cytosol] <-> L-Prolinylglycine [periplasm] + fwd efficiency PROGLYtex_iso4_enzyme [cytosol] | several | - | ompC | -
Fructose 6-phosphate transport via diffusion (extracellular to periplasm) (iso1) | D-Fructose 6-phosphate [extracellular space] + rev efficiency F6Ptex_iso1_enzyme [cytosol] <-> D-Fructose 6-phosphate [periplasm] + fwd efficiency F6Ptex_iso1_enzyme [cytosol] | several | - | phoE | -
Fructose 6-phosphate transport via diffusion (extracellular to periplasm) (iso2) | D-Fructose 6-phosphate [extracellular space] + rev efficiency F6Ptex_iso2_enzyme [cytosol] <-> D-Fructose 6-phosphate [periplasm] + fwd efficiency F6Ptex_iso2_enzyme [cytosol] | several | - | ompF | -
Fructose 6-phosphate transport via diffusion (extracellular to periplasm) (iso3) | D-Fructose 6-phosphate [extracellular space] + rev efficiency F6Ptex_iso3_enzyme [cytosol] <-> D-Fructose 6-phosphate [periplasm] + fwd efficiency F6Ptex_iso3_enzyme [cytosol] | several | - | ompN | -
Fructose 6-phosphate transport via diffusion (extracellular to periplasm) (iso4) | D-Fructose 6-phosphate [extracellular space] + rev efficiency F6Ptex_iso4_enzyme [cytosol] <-> D-Fructose 6-phosphate [periplasm] + fwd efficiency F6Ptex_iso4_enzyme [cytosol] | several | - | ompC | -
D-glucosamine 6-phosphate transport via diffusion (extracellular to periplasm) (iso1) | D-Glucosamine 6-phosphate [extracellular space] + rev efficiency GAMAN6Ptex_iso1_enzyme [cytosol] <-> D-Glucosamine 6-phosphate [periplasm] + fwd efficiency GAMAN6Ptex_iso1_enzyme [cytosol] | several | - | phoE | -
D-glucosamine 6-phosphate transport via diffusion (extracellular to periplasm) (iso2) | D-Glucosamine 6-phosphate [extracellular space] + rev efficiency GAMAN6Ptex_iso2_enzyme [cytosol] <-> D-Glucosamine 6-phosphate [periplasm] + fwd efficiency GAMAN6Ptex_iso2_enzyme [cytosol] | several | - | ompF | -
D-glucosamine 6-phosphate transport via diffusion (extracellular to periplasm) (iso3) | D-Glucosamine 6-phosphate [extracellular space] + rev efficiency GAMAN6Ptex_iso3_enzyme [cytosol] <-> D-Glucosamine 6-phosphate [periplasm] + fwd efficiency GAMAN6Ptex_iso3_enzyme [cytosol] | several | - | ompN | -
D-glucosamine 6-phosphate transport via diffusion (extracellular to periplasm) (iso4) | D-Glucosamine 6-phosphate [extracellular space] + rev efficiency GAMAN6Ptex_iso4_enzyme [cytosol] <-> D-Glucosamine 6-phosphate [periplasm] + fwd efficiency GAMAN6Ptex_iso4_enzyme [cytosol] | several | - | ompC | -
L-Cysteinylglycine transport via diffusion (extracellular to periplasm) (iso1) | Cys Gly [extracellular space] + rev efficiency CGLYtex_iso1_enzyme [cytosol] <-> Cys Gly [periplasm] + fwd efficiency CGLYtex_iso1_enzyme [cytosol] | several | - | phoE | -
L-Cysteinylglycine transport via diffusion (extracellular to periplasm) (iso2) | Cys Gly [extracellular space] + rev efficiency CGLYtex_iso2_enzyme [cytosol] <-> Cys Gly [periplasm] + fwd efficiency CGLYtex_iso2_enzyme [cytosol] | several | - | ompF | -
L-Cysteinylglycine transport via diffusion (extracellular to periplasm) (iso3) | Cys Gly [extracellular space] + rev efficiency CGLYtex_iso3_enzyme [cytosol] <-> Cys Gly [periplasm] + fwd efficiency CGLYtex_iso3_enzyme [cytosol] | several | - | ompN | -
L-Cysteinylglycine transport via diffusion (extracellular to periplasm) (iso4) | Cys Gly [extracellular space] + rev efficiency CGLYtex_iso4_enzyme [cytosol] <-> Cys Gly [periplasm] + fwd efficiency CGLYtex_iso4_enzyme [cytosol] | several | - | ompC | -
Glutathione (ox) transport via diffusion (extracellular to periplasm) (iso1) | Oxidized glutathione [extracellular space] + rev efficiency GTHOXtex_iso1_enzyme [cytosol] <-> Oxidized glutathione [periplasm] + fwd efficiency GTHOXtex_iso1_enzyme [cytosol] | several | - | phoE | -
Glutathione (ox) transport via diffusion (extracellular to periplasm) (iso2) | Oxidized glutathione [extracellular space] + rev efficiency GTHOXtex_iso2_enzyme [cytosol] <-> Oxidized glutathione [periplasm] + fwd efficiency GTHOXtex_iso2_enzyme [cytosol] | several | - | ompF | -
Glutathione (ox) transport via diffusion (extracellular to periplasm) (iso3) | Oxidized glutathione [extracellular space] + rev efficiency GTHOXtex_iso3_enzyme [cytosol] <-> Oxidized glutathione [periplasm] + fwd efficiency GTHOXtex_iso3_enzyme [cytosol] | several | - | ompN | -
Glutathione (ox) transport via diffusion (extracellular to periplasm) (iso4) | Oxidized glutathione [extracellular space] + rev efficiency GTHOXtex_iso4_enzyme [cytosol] <-> Oxidized glutathione [periplasm] + fwd efficiency GTHOXtex_iso4_enzyme [cytosol] | several | - | ompC | -
Glutathione transport via diffusion (extracellular to periplasm) (iso1) | Reduced glutathione [extracellular space] + rev efficiency GTHRDtex_iso1_enzyme [cytosol] <-> Reduced glutathione [periplasm] + fwd efficiency GTHRDtex_iso1_enzyme [cytosol] | several | - | phoE | -
Glutathione transport via diffusion (extracellular to periplasm) (iso2) | Reduced glutathione [extracellular space] + rev efficiency GTHRDtex_iso2_enzyme [cytosol] <-> Reduced glutathione [periplasm] + fwd efficiency GTHRDtex_iso2_enzyme [cytosol] | several | - | ompF | -
Glutathione transport via diffusion (extracellular to periplasm) (iso3) | Reduced glutathione [extracellular space] + rev efficiency GTHRDtex_iso3_enzyme [cytosol] <-> Reduced glutathione [periplasm] + fwd efficiency GTHRDtex_iso3_enzyme [cytosol] | several | - | ompN | -